A KEGG organism pathway
Organism: Streptomyces broussonetiae (Prokaryotes > Bacteria > Actinomycetota > Streptomyces)
Genes are placed on KEGG's reference pathway by orthology. The organism may not use every step.
Only part of this genome's gene assignments is listed here.

Reaction sequence 1
1) Pyruvate => (S)-2-Acetolactate. (S)-2-Acetolactate + CO2 <=> 2 Pyruvate (R00226, EC 2.2.1.6). Catalysed by acetolactate synthase I/II/III large subunit: GQF42_17520, GQF42_30265, GQF42_34050; acetolactate synthase I/III small subunit: ilvN (GQF42_30270).
2) (S)-2-Acetolactate <=> 3-Hydroxy-3-methyl-2-oxobutanoic acid (R05071, EC 1.1.1.86). Catalysed by ketol-acid reductoisomerase: ilvC (GQF42_30275).
3) 3-Hydroxy-3-methyl-2-oxobutanoic acid => (R)-2,3-Dihydroxy-3-methylbutanoate. (R)-2,3-Dihydroxy-3-methylbutanoate + NADP+ <=> 3-Hydroxy-3-methyl-2-oxobutanoic acid + NADPH + H+ (R04440, EC 1.1.1.86). Catalysed by ketol-acid reductoisomerase: ilvC.
- Alternative to steps 2-3: (S)-2-Acetolactate => (R)-2,3-Dihydroxy-3-methylbutanoate. (R)-2,3-Dihydroxy-3-methylbutanoate + NADP+ <=> (S)-2-Acetolactate + NADPH + H+ (R04439, EC 1.1.1.86). Catalysed by ketol-acid reductoisomerase: ilvC.
4) (R)-2,3-Dihydroxy-3-methylbutanoate => 3-Methyl-2-oxobutanoic acid. (R)-2,3-Dihydroxy-3-methylbutanoate <=> 3-Methyl-2-oxobutanoic acid + H2O (R04441, EC 4.2.1.9). Catalysed by dihydroxy-acid dehydratase: ilvD (GQF42_24985).
5) 3-Methyl-2-oxobutanoic acid <=> L-Valine. L-Valine + 2-Oxoglutarate <=> 3-Methyl-2-oxobutanoic acid + L-Glutamate (R01214, EC 2.6.1.42). Catalysed by branched-chain amino acid aminotransferase: GQF42_10315, GQF42_30345, GQF42_41555.
6) New starting compound: 2-Oxobutanoate => (S)-2-Aceto-2-hydroxybutanoate. Pyruvate + 2-Oxobutanoate <=> (S)-2-Aceto-2-hydroxybutanoate + CO2 (R08648, EC 2.2.1.6). Catalysed by acetolactate synthase I/II/III large subunit: GQF42_17520, GQF42_30265, GQF42_34050; acetolactate synthase I/III small subunit: ilvN.
7) (S)-2-Aceto-2-hydroxybutanoate <=> (R)-3-Hydroxy-3-methyl-2-oxopentanoate (R05069, EC 1.1.1.86). Catalysed by ketol-acid reductoisomerase: ilvC.
8) (R)-3-Hydroxy-3-methyl-2-oxopentanoate => (R)-2,3-Dihydroxy-3-methylpentanoate. (R)-2,3-Dihydroxy-3-methylpentanoate + NADP+ <=> (R)-3-Hydroxy-3-methyl-2-oxopentanoate + NADPH + H+ (R05068, EC 1.1.1.86). Catalysed by ketol-acid reductoisomerase: ilvC.
9) (R)-2,3-Dihydroxy-3-methylpentanoate => (S)-3-Methyl-2-oxopentanoic acid. (R)-2,3-Dihydroxy-3-methylpentanoate <=> (S)-3-Methyl-2-oxopentanoic acid + H2O (R05070, EC 4.2.1.9). Catalysed by dihydroxy-acid dehydratase: ilvD.
10) (S)-3-Methyl-2-oxopentanoic acid <=> L-Isoleucine. L-Isoleucine + 2-Oxoglutarate <=> (S)-3-Methyl-2-oxopentanoic acid + L-Glutamate (R02199, EC 2.6.1.42). Catalysed by branched-chain amino acid aminotransferase: GQF42_10315, GQF42_30345, GQF42_41555.

Reaction sequence 2 (genes listed for only part of it)
1) 5-Phospho-alpha-D-ribose 1-diphosphate => 1-(5-Phospho-D-ribosyl)-ATP. 1-(5-Phospho-D-ribosyl)-ATP + Diphosphate <=> ATP + 5-Phospho-alpha-D-ribose 1-diphosphate (R01071, EC 2.4.2.17). Catalysed by ATP phosphoribosyltransferase: GQF42_09760.
2) 1-(5-Phospho-D-ribosyl)-ATP => Phosphoribosyl-AMP. Reaction R04035.
3) Phosphoribosyl-AMP => 5-(5-Phospho-D-ribosylaminoformimino)-1-(5-phosphoribosyl)-imidazole-4-carboxamide. Phosphoribosyl-AMP + H2O <=> 5-(5-Phospho-D-ribosylaminoformimino)-1-(5-phosphoribosyl)-imidazole-4-carboxamide (R04037, EC 3.5.4.19). Catalysed by phosphoribosyl-AMP cyclohydrolase: hisI (GQF42_13185).
4) 5-(5-Phospho-D-ribosylaminoformimino)-1-(5-phosphoribosyl)-imidazole-4-carboxamide <=> N-(5'-Phospho-D-1'-ribulosylformimino)-5-amino-1-(5''-phospho-D-ribosyl)-4-imidazolecarboxamide (R04640, EC 5.3.1.16). Catalysed by phosphoribosyl isomerase A: priA (GQF42_13220).
5) N-(5'-Phospho-D-1'-ribulosylformimino)-5-amino-1-(5''-phospho-D-ribosyl)-4-imidazolecarboxamide => D-erythro-1-(Imidazol-4-yl)glycerol 3-phosphate. N-(5'-Phospho-D-1'-ribulosylformimino)-5-amino-1-(5''-phospho-D-ribosyl)-4-imidazolecarboxamide + L-Glutamine <=> D-erythro-1-(Imidazol-4-yl)glycerol 3-phosphate + 1-(5'-Phosphoribosyl)-5-amino-4-imidazolecarboxamide + L-Glutamate (R04558, EC 4.3.2.10). Catalysed by imidazole glycerol-phosphate synthase subunit HisF: hisF (GQF42_13210); imidazole glycerol-phosphate synthase subunit HisH: hisH (GQF42_13225).
6) D-erythro-1-(Imidazol-4-yl)glycerol 3-phosphate => 3-(Imidazol-4-yl)-2-oxopropyl phosphate. D-erythro-1-(Imidazol-4-yl)glycerol 3-phosphate <=> 3-(Imidazol-4-yl)-2-oxopropyl phosphate + H2O (R03457, EC 4.2.1.19). Catalysed by imidazoleglycerol-phosphate dehydratase: hisB (GQF42_13230).
7) 3-(Imidazol-4-yl)-2-oxopropyl phosphate => L-Histidinol phosphate. L-Histidinol phosphate + 2-Oxoglutarate <=> 3-(Imidazol-4-yl)-2-oxopropyl phosphate + L-Glutamate (R03243, EC 2.6.1.9). Catalysed by histidinol-phosphate aminotransferase: GQF42_12130, GQF42_13235, hisC (GQF42_22585).
8) L-Histidinol phosphate => L-Histidinol. Reaction R03013.
9) L-Histidinol => L-Histidinal. L-Histidinol + NAD+ <=> L-Histidinal + NADH + H+ (R03012, EC 1.1.1.23). Catalysed by histidinol dehydrogenase: hisD (GQF42_13240).
10) L-Histidinal => L-Histidine. L-Histidinal + H2O + NAD+ <=> L-Histidine + NADH + H+ (R01163, EC 1.1.1.23). Catalysed by histidinol dehydrogenase: hisD.

Reaction sequence 3
1) L-Glutamate => N-Acetyl-L-glutamate. Acetyl-CoA + L-Glutamate <=> CoA + N-Acetyl-L-glutamate (R00259, EC 2.3.1.1). Catalysed by amino-acid N-acetyltransferase: GQF42_24855; glutamate N-acetyltransferase / amino-acid N-acetyltransferase: argJ (GQF42_10545); N-acetylglutamate synthase: GQF42_28200.
2) N-Acetyl-L-glutamate => N-Acetyl-L-glutamate 5-phosphate. ATP + N-Acetyl-L-glutamate <=> ADP + N-Acetyl-L-glutamate 5-phosphate (R02649, EC 2.7.2.8). Catalysed by acetylglutamate kinase: argB (GQF42_10540).
3) N-Acetyl-L-glutamate 5-phosphate => N-Acetyl-L-glutamate 5-semialdehyde. N-Acetyl-L-glutamate 5-semialdehyde + Orthophosphate + NADP+ <=> N-Acetyl-L-glutamate 5-phosphate + NADPH + H+ (R03443, EC 1.2.1.38). Catalysed by N-acetyl-gamma-glutamyl-phosphate reductase: GQF42_10550.
4) N-Acetyl-L-glutamate 5-semialdehyde => N-Acetylornithine. N-Acetylornithine + 2-Oxoglutarate <=> N-Acetyl-L-glutamate 5-semialdehyde + L-Glutamate (R02283, EC 2.6.1.11). Catalysed by acetylornithine/N-succinyldiaminopimelate aminotransferase: GQF42_10535.
5) N-Acetylornithine => L-Ornithine. N-Acetylornithine + L-Glutamate <=> L-Ornithine + N-Acetyl-L-glutamate (R02282, EC 2.3.1.35). Catalysed by glutamate N-acetyltransferase / amino-acid N-acetyltransferase: argJ.

Reaction sequence 4 (genes listed for only part of it)
1) Glycerone phosphate <=> D-Glyceraldehyde 3-phosphate. Reaction R01015.
2) D-Glyceraldehyde 3-phosphate <=> 3-Phospho-D-glyceroyl phosphate. D-Glyceraldehyde 3-phosphate + Orthophosphate + NAD+ <=> 3-Phospho-D-glyceroyl phosphate + NADH + H+ (R01061, EC 1.2.1.12). Catalysed by glyceraldehyde 3-phosphate dehydrogenase (phosphorylating): gap (GQF42_12585), gap (GQF42_40785).
3) 3-Phospho-D-glyceroyl phosphate <=> 3-Phospho-D-glycerate. ATP + 3-Phospho-D-glycerate <=> ADP + 3-Phospho-D-glyceroyl phosphate (R01512, EC 2.7.2.3). Catalysed by phosphoglycerate kinase: pgk (GQF42_12580).
4) 3-Phospho-D-glycerate <=> 2-Phospho-D-glycerate. 2-Phospho-D-glycerate <=> 3-Phospho-D-glycerate (R01518, EC 5.4.2.11). Catalysed by 2,3-bisphosphoglycerate-dependent phosphoglycerate mutase: GQF42_21200.
5) 2-Phospho-D-glycerate <=> Phosphoenolpyruvate. Reaction R00658.
6) Phosphoenolpyruvate => Pyruvate. ATP + Pyruvate <=> ADP + Phosphoenolpyruvate (R00200, EC 2.7.1.40). Catalysed by pyruvate kinase: pyk (GQF42_12980), pyk (GQF42_29645).

Reaction sequence 5 (genes listed for only part of it)
1) D-Fructose 6-phosphate + D-Glyceraldehyde 3-phosphate <=> D-Erythrose 4-phosphate + D-Xylulose 5-phosphate (R01067, EC 2.2.1.1). Catalysed by transketolase: GQF42_37770.
2) D-Erythrose 4-phosphate + D-Fructose 6-phosphate <=> Sedoheptulose 7-phosphate + D-Glyceraldehyde 3-phosphate. Sedoheptulose 7-phosphate + D-Glyceraldehyde 3-phosphate <=> D-Erythrose 4-phosphate + D-Fructose 6-phosphate (R08575, EC 2.2.1.2). Catalysed by transaldolase: tal (GQF42_12495), tal (GQF42_37200).
3) Sedoheptulose 7-phosphate + D-Glyceraldehyde 3-phosphate <=> D-Ribose 5-phosphate + D-Xylulose 5-phosphate (R01641, EC 2.2.1.1). Catalysed by transketolase: GQF42_37770.
4) D-Xylulose 5-phosphate <=> D-Ribulose 5-phosphate. D-Ribulose 5-phosphate <=> D-Xylulose 5-phosphate (R01529, EC 5.1.3.1). Catalysed by ribulose-phosphate 3-epimerase: rpe (GQF42_09940).
5) D-Ribulose 5-phosphate <=> D-Ribose 5-phosphate. Reaction R01056.

Reaction sequence 6
1) Carbamoyl phosphate + L-Ornithine => L-Citrulline. Carbamoyl phosphate + L-Ornithine <=> Orthophosphate + L-Citrulline (R01398, EC 2.1.3.3). Catalysed by ornithine carbamoyltransferase: argF (GQF42_32365).
2) L-Citrulline + L-Aspartate => N-(L-Arginino)succinate. ATP + L-Citrulline + L-Aspartate <=> AMP + Diphosphate + N-(L-Arginino)succinate (R01954, EC 6.3.4.5). Catalysed by argininosuccinate synthase: GQF42_10470, argG (GQF42_40770).
3) N-(L-Arginino)succinate => L-Arginine + Fumarate. N-(L-Arginino)succinate <=> Fumarate + L-Arginine (R01086, EC 4.3.2.1). Catalysed by argininosuccinate lyase: argH (GQF42_10465).

Reaction sequence 7 (genes listed for only part of it)
1) Oxaloacetate + Acetyl-CoA => Citrate. Citrate + CoA <=> Acetyl-CoA + H2O + Oxaloacetate (R00351, EC 2.3.3.1). Catalysed by citrate synthase: GQF42_20610.
2) Citrate => Isocitrate. Citrate <=> cis-Aconitate + H2O (R01325, EC 4.2.1.3). Catalysed by aconitate hydratase A / 2-methylisocitrate dehydratase: acnA (GQF42_32495). Then: Isocitrate <=> cis-Aconitate + H2O (R01900, EC 4.2.1.3). Catalysed by aconitate hydratase A / 2-methylisocitrate dehydratase: acnA. Alternatively: Citrate <=> Isocitrate (R01324, EC 4.2.1.3). Catalysed by aconitate hydratase A / 2-methylisocitrate dehydratase: acnA.
3) Isocitrate => 2-Oxoglutarate. Reaction R01899 then R00268 or R00267 or R00709.

Reaction sequence 8 (genes listed for only part of it)
1) L-Glutamate => L-Glutamyl 5-phosphate. ATP + L-Glutamate <=> ADP + L-Glutamyl 5-phosphate (R00239, EC 2.7.2.11). Catalysed by glutamate 5-kinase: GQF42_16320.
2) L-Glutamyl 5-phosphate => L-Glutamate 5-semialdehyde. Reaction R03313.
3) L-Glutamate 5-semialdehyde => (S)-1-Pyrroline-5-carboxylate. L-Glutamate 5-semialdehyde <=> (S)-1-Pyrroline-5-carboxylate + H2O (R03314). Non-enzymatic.
4) (S)-1-Pyrroline-5-carboxylate => L-Proline. L-Proline + NADP+ <=> (S)-1-Pyrroline-5-carboxylate + NADPH + H+ (R01251, EC 1.5.1.2). Catalysed by pyrroline-5-carboxylate reductase: proC (GQF42_25020).

Reaction sequence 9 (genes listed for only part of it)
1) Chorismate => Anthranilate. Reaction R00985 or R00986.
2) Anthranilate => N-(5-Phospho-D-ribosyl)anthranilate. N-(5-Phospho-D-ribosyl)anthranilate + Diphosphate <=> Anthranilate + 5-Phospho-alpha-D-ribose 1-diphosphate (R01073, EC 2.4.2.18). Catalysed by anthranilate phosphoribosyltransferase: trpD (GQF42_13715).
3) N-(5-Phospho-D-ribosyl)anthranilate <=> 1-(2-Carboxyphenylamino)-1-deoxy-D-ribulose 5-phosphate (R03509, EC 5.3.1.24). Catalysed by phosphoribosyl isomerase A: priA.
4) 1-(2-Carboxyphenylamino)-1-deoxy-D-ribulose 5-phosphate => Indoleglycerol phosphate. 1-(2-Carboxyphenylamino)-1-deoxy-D-ribulose 5-phosphate <=> Indoleglycerol phosphate + CO2 + H2O (R03508, EC 4.1.1.48). Catalysed by indole-3-glycerol phosphate synthase: trpC (GQF42_13160).
5) Indoleglycerol phosphate => L-Tryptophan. L-Serine + Indoleglycerol phosphate <=> L-Tryptophan + D-Glyceraldehyde 3-phosphate + H2O (R02722, EC 4.2.1.20). Catalysed by tryptophan synthase alpha chain: GQF42_13145; tryptophan synthase beta chain: trpB (GQF42_13150).

Reaction sequence 10
1) Chorismate <=> Prephenate (R01715, EC 5.4.99.5). Catalysed by chorismate mutase: GQF42_26495; chorismate mutase: aroH (GQF42_11580).
2) Prephenate => Phenylpyruvate. Prephenate <=> Phenylpyruvate + H2O + CO2 (R01373, EC 4.2.1.51). Catalysed by prephenate dehydratase: pheA (GQF42_22480).
3) Phenylpyruvate => L-Phenylalanine. L-Phenylalanine + 2-Oxoglutarate <=> Phenylpyruvate + L-Glutamate (R00694, EC 2.6.1.1, 2.6.1.9). Catalysed by aspartate aminotransferase: GQF42_25940; histidinol-phosphate aminotransferase: GQF42_12130, GQF42_13235, hisC.

Reaction sequence 11 (genes listed for only part of it)
1) Pyruvate => (R)-2-Methylmalate. Reaction R07399.
2) (R)-2-Methylmalate => 2-Methylmaleate. (R)-2-Methylmalate <=> 2-Methylmaleate + H2O (R03896, EC 4.2.1.35). Catalysed by 3-isopropylmalate/(R)-2-methylmalate dehydratase large subunit: leuC (GQF42_30535); 3-isopropylmalate/(R)-2-methylmalate dehydratase small subunit: leuD (GQF42_30540).
3) 2-Methylmaleate => D-erythro-3-Methylmalate. 2-Methylmaleate + H2O <=> D-erythro-3-Methylmalate (R03898, EC 4.2.1.35). Catalysed by 3-isopropylmalate/(R)-2-methylmalate dehydratase large subunit: leuC; 3-isopropylmalate/(R)-2-methylmalate dehydratase small subunit: leuD.
4) D-erythro-3-Methylmalate => 2-Oxobutanoate. 2-Oxobutanoate + CO2 + NADH + H+ <=> D-erythro-3-Methylmalate + NAD+ (R00994, EC 1.1.1.85). Catalysed by 3-isopropylmalate dehydrogenase: GQF42_30340.

Reaction sequence 12 (genes listed for only part of it)
1) D-Ribulose 5-phosphate + Formaldehyde <=> D-arabino-Hex-3-ulose 6-phosphate. Reaction R05338.
2) D-arabino-Hex-3-ulose 6-phosphate <=> D-Fructose 6-phosphate. Reaction R05339.
3) D-Fructose 6-phosphate <=> D-Fructose 1,6-bisphosphate. ATP + D-Fructose 6-phosphate <=> ADP + D-Fructose 1,6-bisphosphate (R00756, EC 2.7.1.11). Catalysed by ATP-dependent phosphofructokinase / diphosphate-dependent phosphofructokinase: GQF42_08520, GQF42_13580, GQF42_29660.
4) D-Fructose 1,6-bisphosphate <=> D-Glyceraldehyde 3-phosphate. D-Fructose 1,6-bisphosphate <=> Glycerone phosphate + D-Glyceraldehyde 3-phosphate (R01068, EC 4.1.2.13). Catalysed by fructose-bisphosphate aldolase, class II: GQF42_06935.

Further reactions
- meso-2,6-Diaminoheptanedioate => L-Lysine. meso-2,6-Diaminoheptanedioate <=> L-Lysine + CO2 (R00451, EC 4.1.1.20). Catalysed by diaminopimelate decarboxylase: lysA (GQF42_29280).
- 2,3,4,5-Tetrahydrodipicolinate => N-Succinyl-2-L-amino-6-oxoheptanedioate. Succinyl-CoA + 2,3,4,5-Tetrahydrodipicolinate + H2O <=> CoA + N-Succinyl-2-L-amino-6-oxoheptanedioate (R04365, EC 2.3.1.117). Catalysed by 2,3,4,5-tetrahydropyridine-2,6-dicarboxylate N-succinyltransferase: dapD (GQF42_12400).
- N-Succinyl-2-L-amino-6-oxoheptanedioate => N-Succinyl-LL-2,6-diaminoheptanedioate. N-Succinyl-LL-2,6-diaminoheptanedioate + 2-Oxoglutarate <=> N-Succinyl-2-L-amino-6-oxoheptanedioate + L-Glutamate (R04475, EC 2.6.1.17). Catalysed by acetylornithine/N-succinyldiaminopimelate aminotransferase: GQF42_10535; N-succinyldiaminopimelate aminotransferase: GQF42_23880.
- L-Cystathionine => L-Homocysteine. L-Cystathionine + H2O <=> L-Homocysteine + Ammonia + Pyruvate (R01286, EC 4.4.1.13). Catalysed by cysteine-S-conjugate beta-lyase: GQF42_39620.
- L-Homocysteine => L-Methionine. 5-Methyltetrahydrofolate + L-Homocysteine <=> Tetrahydrofolate + L-Methionine (R00946, EC 2.1.1.13). Catalysed by 5-methyltetrahydrofolate--homocysteine methyltransferase: metH (GQF42_10955).
- 3-Dehydroquinate => 3-Dehydroshikimate. 3-Dehydroquinate <=> 3-Dehydroshikimate + H2O (R03084, EC 4.2.1.10). Catalysed by 3-dehydroquinate dehydratase II: aroQ (GQF42_12660).
- Shikimate 3-phosphate => 5-O-(1-Carboxyvinyl)-3-phosphoshikimate. Phosphoenolpyruvate + Shikimate 3-phosphate <=> Orthophosphate + 5-O-(1-Carboxyvinyl)-3-phosphoshikimate (R03460, EC 2.5.1.19). Catalysed by 3-phosphoshikimate 1-carboxyvinyltransferase: aroA (GQF42_17460), aroA (GQF42_28645).
- 5-O-(1-Carboxyvinyl)-3-phosphoshikimate => Chorismate. 5-O-(1-Carboxyvinyl)-3-phosphoshikimate <=> Chorismate + Orthophosphate (R01714, EC 4.2.3.5). Catalysed by chorismate synthase: aroC (GQF42_10065).
- L-Threonine => 2-Oxobutanoate. L-Threonine <=> 2-Oxobutanoate + Ammonia (R00996, EC 4.3.1.19). Catalysed by threonine dehydratase: GQF42_03515, GQF42_05815, GQF42_27330.
- O-Phospho-L-homoserine => L-Threonine. O-Phospho-L-homoserine + H2O <=> L-Threonine + Orthophosphate (R01466, EC 4.2.3.1). Catalysed by threonine synthase: GQF42_29290.
- 3-Phosphonooxypyruvate <=> O-Phospho-L-serine. O-Phospho-L-serine + 2-Oxoglutarate <=> 3-Phosphonooxypyruvate + L-Glutamate (R04173, EC 2.6.1.52). Catalysed by phosphoserine aminotransferase: serC (GQF42_20680).
- 3-(4-Hydroxyphenyl)pyruvate => L-Tyrosine. L-Tyrosine + 2-Oxoglutarate <=> 3-(4-Hydroxyphenyl)pyruvate + L-Glutamate (R00734, EC 2.6.1.1, 2.6.1.9). Catalysed by aspartate aminotransferase: GQF42_25940; histidinol-phosphate aminotransferase: GQF42_12130, GQF42_13235, hisC.
- L-Arogenate => L-Phenylalanine. L-Arogenate <=> L-Phenylalanine + H2O + CO2 (R00691, EC 4.2.1.51). Catalysed by prephenate dehydratase: pheA.
- O-Acetyl-L-serine + Hydrogen sulfide => L-Cysteine. O-Acetyl-L-serine + Hydrogen sulfide <=> L-Cysteine + Acetate (R00897, EC 2.5.1.47). Catalysed by cysteine synthase: GQF42_06850.
- L-Aspartate 4-semialdehyde => L-2,4-Diaminobutanoate. L-Glutamate + L-Aspartate 4-semialdehyde <=> 2-Oxoglutarate + L-2,4-Diaminobutanoate (R06977, EC 2.6.1.76). Catalysed by diaminobutyrate-2-oxoglutarate transaminase: ectB (GQF42_12180), GQF42_31715.
- 3-Methyl-2-oxobutanoic acid => alpha-Isopropylmalate. alpha-Isopropylmalate + CoA <=> Acetyl-CoA + 3-Methyl-2-oxobutanoic acid + H2O (R01213, EC 2.3.3.13). Catalysed by 2-isopropylmalate synthase: leuA (GQF42_15705), GQF42_30385.
- alpha-Isopropylmalate => (2R,3S)-3-Isopropylmalate. (2R,3S)-3-Isopropylmalate <=> alpha-Isopropylmalate (R10170, EC 4.2.1.33). Catalysed by 3-isopropylmalate/(R)-2-methylmalate dehydratase large subunit: leuC; 3-isopropylmalate/(R)-2-methylmalate dehydratase small subunit: leuD.
- (2R,3S)-3-Isopropylmalate => 4-Methyl-2-oxopentanoate. (2R,3S)-3-Isopropylmalate + NAD+ <=> 4-Methyl-2-oxopentanoate + CO2 + NADH + H+ (R10052, EC 1.1.1.85). Catalysed by 3-isopropylmalate dehydrogenase: GQF42_30340.
- L-Aspartate <=> Oxaloacetate. L-Aspartate + 2-Oxoglutarate <=> Oxaloacetate + L-Glutamate (R00355, EC 2.6.1.1). Catalysed by aspartate aminotransferase: GQF42_25940.
- L-Aspartate => L-Asparagine. ATP + L-Aspartate + L-Glutamine + H2O <=> AMP + Diphosphate + L-Asparagine + L-Glutamate (R00578, EC 6.3.5.4). Catalysed by asparagine synthase (glutamine-hydrolysing): asnB (GQF42_06130), asnB (GQF42_29995), asnB (GQF42_36640).
- L-Glutamate => L-Glutamine. ATP + L-Glutamate + Ammonia <=> ADP + Orthophosphate + L-Glutamine (R00253, EC 6.3.1.2). Catalysed by glutamine synthetase: GQF42_10725, glnA (GQF42_13995), GQF42_14065, GQF42_14195, GQF42_37800.
- L-Glutamine => L-Glutamate. 2 L-Glutamate + NADP+ <=> L-Glutamine + 2-Oxoglutarate + NADPH + H+ (R00114, EC 1.4.1.13). Catalysed by glutamate synthase (NADPH) large chain: gltB (GQF42_13095); glutamate synthase (NADPH) small chain: gltD (GQF42_12750), gltD (GQF42_13090).
- Glycine <=> L-Serine. 5,10-Methylenetetrahydrofolate + Glycine + H2O <=> Tetrahydrofolate + L-Serine (R00945, EC 2.1.2.1). Catalysed by glycine hydroxymethyltransferase: GQF42_41655.
- L-Serine => Pyruvate. L-Serine <=> Pyruvate + Ammonia (R00220, EC 4.3.1.19). Catalysed by threonine dehydratase: GQF42_03515, GQF42_05815, GQF42_27330.
- 2-Oxoglutarate <=> L-Glutamate. L-Alanine + 2-Oxoglutarate <=> Pyruvate + L-Glutamate (R00258, EC 2.6.1.2). Catalysed by alanine-synthesizing transaminase: GQF42_27450, GQF42_33540.
- (S)-1-Pyrroline-5-carboxylate => L-Proline. L-Proline + NAD+ <=> (S)-1-Pyrroline-5-carboxylate + NADH + H+ (R01248, EC 1.5.1.2). Catalysed by pyrroline-5-carboxylate reductase: proC.
- O-Phospho-L-serine => L-Cysteine. O-Phospho-L-serine + Hydrogen sulfide <=> L-Cysteine + Orthophosphate (R07274, EC 2.5.1.47). Catalysed by cysteine synthase: GQF42_06850.
- L-Histidinol => L-Histidine. L-Histidinol + 2 NAD+ + H2O <=> L-Histidine + 2 NADH + 2 H+ (R01158, EC 1.1.1.23). Catalysed by histidinol dehydrogenase: hisD.
- L-Leucine <=> 4-Methyl-2-oxopentanoate. L-Leucine + 2-Oxoglutarate <=> 4-Methyl-2-oxopentanoate + L-Glutamate (R01090, EC 2.6.1.42). Catalysed by branched-chain amino acid aminotransferase: GQF42_10315, GQF42_30345, GQF42_41555.

The pathway described above: Biosynthesis of amino acids - Streptomyces broussonetiae
KEGG pathway sbro01230
Class: Pathway map

This map presents a modular architecture of the biosynthesis pathways of twenty amino acids, which may be viewed as consisting of the core part and its extensions. The core part is the KEGG module for conversion of three-carbon compounds from glyceraldehyde-3P to pyruvate, together with the pathways around serine and glycine. This KEGG module is the most conserved one in the KEGG MODULE database and is found in almost all the completely sequenced genomes. The extensions are the pathways containing the reaction modules RM001, RM033, RM032, and RM002 for biosynthesis of branched-chain amino acids (left) and basic amino acids (bottom), and the pathways for biosynthesis of histidine and aromatic amino acids (top right). It is interesting to note that the so-called essential amino acids that cannot be synthesized in human and other organisms generally appear in these extensions. Furthermore, the bottom extension of basic amino acids appears to be most divergent containing multiple pathways for lysine biosynthesis and multiple gene sets for arginine biosynthesis.

Modules complete in this genome
- Valine/isoleucine biosynthesis, pyruvate => valine / 2-oxobutanoate => isoleucine (M00019)
- Histidine biosynthesis, PRPP => histidine (M00026)
- Ornithine biosynthesis, glutamate => ornithine (M00028)
- Ectoine biosynthesis, aspartate => ectoine (M00033)
- Citrate cycle, first carbon oxidation, oxaloacetate => 2-oxoglutarate (M00010)
- Glycolysis, core module involving three-carbon compounds (M00002)
- Pentose phosphate pathway, non-oxidative phase, fructose-6P => ribose-5P (M00007)
- Proline biosynthesis, glutamate => proline (M00015)
- Lysine biosynthesis, succinyl-DAP pathway, aspartate => lysine (M00016)
- Isoleucine biosynthesis, threonine => 2-oxobutanoate => isoleucine (M00570)
- Leucine biosynthesis, 2-oxoisovalerate => 2-oxoisocaproate (M00432)
- Arginine biosynthesis, ornithine => arginine (M00844)
